One subsystem of B_longum_NCC2705 (cumbof/muODE), a genome-scale metabolic model of an organism or community that the file does not name: 28 reactions and 9 genes.

1. Ethanol:NAD+ oxidoreductase, EC 1.1.1.1
   NAD + Ethanol <-> H+ + NADH + Acetaldehyde  (cytosol)
   Genes: NC_004307_2_1599 or NC_004307_2_1693

2. (2R,3S)-3-methylmalate:NAD+ oxidoreductase, EC 1.1.1.85
   NAD + D-erythro-3-Methylmalate -> CO2 + NADH + 2-Oxobutyrate  (cytosol)
   Genes: NC_004307_2_918

3. Glycerol:NAD+ oxidoreductase, EC 1.1.1.1
   NAD + Glycerol <-> H+ + NADH + D-Glyceraldehyde  (cytosol)
   Genes: NC_004307_2_1011 or NC_004307_2_132 or NC_004307_2_1599 or NC_004307_2_1693 or NC_004307_2_978

4. acetyl-CoA:3-methyl-2-oxobutanoate C-acetyltransferase (thioester-hydrolysing, carboxymethyl-forming), EC 2.3.3.13
   H2O + Acetyl-CoA + 3-Methyl-2-oxobutanoate -> H+ + CoA + 2-Isopropylmalate  (cytosol)
   Genes: NC_004307_2_1212

5. 2-Isopropylmalate hydro-lyase, EC 4.2.1.33
   2-Isopropylmalate <-> H2O + 2-Isopropylmaleate  (cytosol)
   Genes: NC_004307_2_1516 and NC_004307_2_1517

6. 3-Isopropylmalate hydro-lyase, EC 4.2.1.33
   3-Isopropylmalate <-> H2O + 2-Isopropylmaleate  (cytosol)
   Genes: NC_004307_2_1516 and NC_004307_2_1517

7. 3-isopropylmalate dehydratase, EC 4.2.1.33
   2-Isopropylmalate <-> 3-Isopropylmalate  (cytosol)
   Genes: NC_004307_2_1516 and NC_004307_2_1517

8. 3-Isopropylmalate:NAD+ oxidoreductase, EC 1.1.1.85
   NAD + 3-Isopropylmalate <-> H+ + NADH + 2-isopropyl-3-oxosuccinate  (cytosol)
   Genes: NC_004307_2_918

9. 2-Oxo-4-methyl-3-carboxypentanoate decarboxylation, EC 1.1.1.85
   H+ + 2-isopropyl-3-oxosuccinate -> CO2 + 4MOP  (cytosol)

10. 4-Methyl-2-oxopentanoate decarboxylase, EC 4.1.1.72
   H+ + 4MOP -> CO2 + 3-Methylbutanal  (cytosol)

11. 3-Methylbutanol:NAD(P) oxidoreductase, EC 1.1.1.1
   NAD + Isoamyl alcohol <-> H+ + NADH + 3-Methylbutanal  (cytosol)
   Genes: NC_004307_2_1599 or NC_004307_2_1693

12. 3-isopropylmalate dehydrogenase, EC 1.1.1.85
   NAD + 3-Isopropylmalate -> CO2 + NADH + 4MOP  (cytosol)
   Genes: NC_004307_2_918

13. Retinol:NAD+ oxidoreductase, EC 1.1.1.1
   NAD + Retinol <-> H+ + NADH + Retinal  (cytosol)
   Genes: NC_004307_2_1599 or NC_004307_2_1693

14. (R)-Mevalonate:NAD+ oxidoreductase, EC 1.1.1.1
   NADH + Mevaldate -> NAD + Mevalonic acid  (cytosol)
   Genes: NC_004307_2_1599 or NC_004307_2_1693

15. Propane-1,3-diol:NAD+ 1-oxidoreductase, EC 1.1.1.1
   H+ + NADH + Propanal <-> NAD + Optal  (cytosol)
   Genes: NC_004307_2_1599 or NC_004307_2_1693

16. Phenylethylalcohol:NAD+ oxidoreductase, EC 1.1.1.1
   NAD + 2-phenylethanol <-> H+ + NADH + alpha-Tolualdehyde  (cytosol)
   Genes: NC_004307_2_1599 or NC_004307_2_1693

17. (3S)-3-Methyl-2-oxopentanoate carboxy-lyase, EC 4.1.1.72
   H+ + 3MOP -> CO2 + 2-Methylbutanal  (cytosol)

18. 4-Hydroxyphenylethanol:NAD+ oxidoreductase, EC 1.1.1.1
   NAD + Tyrosol <-> H+ + NADH + 4-Hydroxyphenylacetaldehyde  (cytosol)
   Genes: NC_004307_2_1599 or NC_004307_2_1693

19. rxn03282, EC 1.1.1.1
   NAD + 5beta-Cholestane-3alpha,7alpha,26-triol <-> H+ + NADH + 3alpha,7alpha-Dihydroxy-5beta-cholestan-26-al  (cytosol)
   Genes: NC_004307_2_1599 or NC_004307_2_1693

20. 3,4-Dihydroxyphenylethyleneglycol:NAD+ oxidoreductase, EC 1.1.1.1
   NAD + 3,4-Dihydroxyphenylethyleneglycol <-> H+ + NADH + 3,4-Dihydroxymandelaldehyde  (cytosol)
   Genes: NC_004307_2_1599 or NC_004307_2_1693

21. 1-hydroxymethylnaphthalene:NAD+ oxidoreductase, EC 1.1.1.1
   NAD + 1-Naphthalenemethanol <-> H+ + NADH + 1-Naphthaldehyde  (cytosol)
   Genes: NC_004307_2_1599 or NC_004307_2_1693

22. (2-naphthyl)methanol:NAD+ oxidoreductase, EC 1.1.1.1
   NAD + (2-Naphthyl)methanol <-> H+ + NADH + 2-Naphthaldehyde  (cytosol)
   Genes: NC_004307_2_1599 or NC_004307_2_1693

23. Trichloroethanol:NAD+ oxidoreductase, EC 1.1.1.1
   H+ + NADH + Chloral hydrate -> H2O + NAD + Trichloroethanol  (cytosol)
   Genes: NC_004307_2_1599 or NC_004307_2_1693

24. alcophosphamide:NAD+ oxidoreductase, EC 1.1.1.1
   H+ + NADH + Aldophosphamide <-> NAD + Alcophosphamide  (cytosol)
   Genes: NC_004307_2_1599 or NC_004307_2_1693

25. 2-phenyl-1,3-propanediol monocarbamate:NAD+ oxidoreductase, EC 1.1.1.1
   NAD + 2-Phenyl-1,3-propanediol monocarbamate <-> H+ + NADH + 3-Carbamoyl-2-phenylpropionaldehyde  (cytosol)
   Genes: NC_004307_2_1599 or NC_004307_2_1693

26. 4-hydroxy-5-phenyltetrahydro-1,3-oxazin-2-one:NAD+ oxidoreductase, EC 1.1.1.1
   NAD + 4-Hydroxy-5-phenyltetrahydro-1,3-oxazin-2-one <-> H+ + NADH + 5-Phenyl-1,3-oxazinane-2,4-dione  (cytosol)
   Genes: NC_004307_2_1599 or NC_004307_2_1693

27. trans-3-Chloro-2-propene-1-ol:NAD+ oxidoreductase, EC 1.1.1.1
   NAD + trans-3-Chloro-2-propene-1-ol <-> H+ + NADH + 3-Chloroallyl aldehyde  (cytosol)
   Genes: NC_004307_2_1599 or NC_004307_2_1693

28. cis-3-Chloro-2-propene-1-ol:NAD+ oxidoreductase, EC 1.1.1.1
   NAD + cis-3-Chloro-2-propene-1-ol <-> H+ + NADH + cis-3-Chloroallyl aldehyde  (cytosol)
   Genes: NC_004307_2_1599 or NC_004307_2_1693

Subsystem: 3-methylbutanol biosynthesis (engineered)